Fatty acid synthesis in Bacillus cereus VD014
Subsystem of AGORA2 Bacillus cereus VD014, a genome-scale metabolic model of Bacillus cereus VD014, version 2.01. It holds 127 reactions and 49 genes.

reaction | equation | compartment | EC | gene rule | PMID
2-methylpropionyl-ACPmalonyl-[acyl-carrier-protein] C-acyltransferase (decarboxylating) | 2-methylpropionyl-ACP,isobutyryl-ACP + H+ + Malonyl-[acyl-carrier protein] → 4-methyl-3-oxo-pentanoyl-ACP + acyl carrier protein + CO2 | cytosol | 2.3.1.41 | (IIA_RS27795 or IIA_RS05290 or IIA_RS27780 or IIA_RS27735 or IIA_RS27730) and IIA_RS05285 | -
4-methyl-3-oxo-pentanoyl-ACPNADP+ oxidoreductase | 4-methyl-3-oxo-pentanoyl-ACP + H+ + NADPH ⇌ 4-methyl-3-hydroxy-pentanoyl-ACP + NADP+ | cytosol | 1.1.1.100 | IIA_RS08795 or IIA_RS28830 or IIA_RS04815 or IIA_RS18135 or IIA_RS18980 or IIA_RS22080 or IIA_RS12545 or IIA_RS16635 or IIA_RS27775 | -
3-methylbutanoyl-ACPmalonyl-[acyl-carrier-protein] C-acyltransferase (decarboxylating) | 3-methylbutanoyl-ACP,isovaleryl-ACP + H+ + Malonyl-[acyl-carrier protein] → 5-methyl-3-oxo-hexanoyl-ACP + acyl carrier protein + CO2 | cytosol | 2.3.1.41 | (IIA_RS27735 or IIA_RS27730 or IIA_RS05290 or IIA_RS27795 or IIA_RS27780) and IIA_RS05285 | -
5-methyl-3-oxo-hexanoyl-ACPNADP+ oxidoreductase | 5-methyl-3-oxo-hexanoyl-ACP + H+ + NADPH ⇌ 5-methyl-3-hydroxy-hexanoyl-ACP + NADP+ | cytosol | 1.1.1.100 | IIA_RS12545 or IIA_RS27775 or IIA_RS16635 or IIA_RS28830 or IIA_RS08795 or IIA_RS04815 or IIA_RS18135 or IIA_RS18980 or IIA_RS22080 | -
5-methyl-3-hydroxy-hexanoyl-ACP hydro-lyase | 5-methyl-3-hydroxy-hexanoyl-ACP → 5-methyl-trans-hex-2-enoyl-ACP + H2O | cytosol | 4.2.1.59 | - | -
5-methyl-trans-hex-2-enoyl-ACPNAD+ oxidoreductase (A-specific) | 5-methyl-trans-hex-2-enoyl-ACP + H+ + NADH → 5-methyl-hexanoyl-ACP + NAD+ | cytosol | 1.3.1.9 | IIA_RS05520 | -
5-methyl-hexanoyl-ACPmalonyl-[acyl-carrier-protein] C-acyltransferase (decarboxylating) | 5-methyl-hexanoyl-ACP + H+ + Malonyl-[acyl-carrier protein] → 7-methyl-3-oxo-octanoyl-ACP + acyl carrier protein + CO2 | cytosol | 2.3.1.41 | (IIA_RS27735 or IIA_RS27730 or IIA_RS05290 or IIA_RS27795 or IIA_RS27780) and IIA_RS05285 | -
7-methyl-3-oxo-octanoyl-ACPNADP+ oxidoreductase | 7-methyl-3-oxo-octanoyl-ACP + H+ + NADPH ⇌ 7-methyl-3-hydroxy-octanoyl-ACP + NADP+ | cytosol | 1.1.1.100 | IIA_RS27775 or IIA_RS16635 or IIA_RS12545 or IIA_RS18980 or IIA_RS22080 or IIA_RS28830 or IIA_RS08795 or IIA_RS04815 or IIA_RS18135 | -
7-methyl-3-hydroxy-octanoyl-ACP hydro-lyase | 7-methyl-3-hydroxy-octanoyl-ACP → 7-methyl-trans-oct-2-enoyl-ACP + H2O | cytosol | 4.2.1.59 | - | -
7-methyl-trans-oct-2-enoyl-ACPNAD+ oxidoreductase (A-specific) | 7-methyl-trans-oct-2-enoyl-ACP + H+ + NADH → 7-methyl-octanoyl-ACP + NAD+ | cytosol | 1.3.1.9 | IIA_RS05520 | -
7-methyl-octanoyl-ACPmalonyl-[acyl-carrier-protein] C-acyltransferase (decarboxylating) | 7-methyl-octanoyl-ACP + H+ + Malonyl-[acyl-carrier protein] → 9-methyl-3-oxo-decanoyl-ACP + acyl carrier protein + CO2 | cytosol | 2.3.1.41 | (IIA_RS27730 or IIA_RS27735 or IIA_RS27780 or IIA_RS05290 or IIA_RS27795) and IIA_RS05285 | -
9-methyl-3-oxo-decanoyl-ACPNADP+ oxidoreductase | 9-methyl-3-oxo-decanoyl-ACP + H+ + NADPH ⇌ 9-methyl-3-hydroxy-decanoyl-ACP + NADP+ | cytosol | 1.1.1.100 | IIA_RS27775 or IIA_RS16635 or IIA_RS12545 or IIA_RS22080 or IIA_RS18980 or IIA_RS18135 or IIA_RS04815 or IIA_RS08795 or IIA_RS28830 | -
9-methyl-3-hydroxy-decanoyl-ACP hydro-lyase | 9-methyl-3-hydroxy-decanoyl-ACP → 9-methyl-trans-dec-2-enoyl-ACP + H2O | cytosol | 4.2.1.59 | - | -
9-methyl-trans-dec-2-enoyl-ACPNAD+ oxidoreductase (A-specific) | 9-methyl-trans-dec-2-enoyl-ACP + H+ + NADH → 9-methyl-decanoyl-ACP + NAD+ | cytosol | 1.3.1.9 | IIA_RS05520 | -
9-methyl-decanoyl-ACPmalonyl-[acyl-carrier-protein] C-acyltransferase (decarboxylating) | 9-methyl-decanoyl-ACP + H+ + Malonyl-[acyl-carrier protein] → 11-methyl-3-oxo-dodecanoyl-ACP + acyl carrier protein + CO2 | cytosol | 2.3.1.41 | (IIA_RS27730 or IIA_RS27735 or IIA_RS27780 or IIA_RS05290 or IIA_RS27795) and IIA_RS05285 | -
11-methyl-3-oxo-dodecanoyl-ACPNADP+ oxidoreductase | 11-methyl-3-oxo-dodecanoyl-ACP + H+ + NADPH ⇌ 11-methyl-3-hydroxy-dodecanoyl-ACP + NADP+ | cytosol | 1.1.1.100 | IIA_RS16635 or IIA_RS27775 or IIA_RS12545 or IIA_RS18980 or IIA_RS22080 or IIA_RS08795 or IIA_RS28830 or IIA_RS18135 or IIA_RS04815 | -
11-methyl-3-hydroxy-dodecanoyl-ACP hydro-lyase | 11-methyl-3-hydroxy-dodecanoyl-ACP → 11-methyl-trans-dodec-2-enoyl-ACP + H2O | cytosol | 4.2.1.59 | - | -
11-methyl-trans-dodec-2-enoyl-ACPNAD+ oxidoreductase (A-specific) | 11-methyl-trans-dodec-2-enoyl-ACP + H+ + NADH → 11-methyl-dodecanoyl-ACP + NAD+ | cytosol | 1.3.1.9 | IIA_RS05520 | -
11-methyl-dodecanoyl-ACPmalonyl-[acyl-carrier-protein] C-acyltransferase (decarboxylating) | 11-methyl-dodecanoyl-ACP + H+ + Malonyl-[acyl-carrier protein] → 13-methyl-3-oxo-tetra-decanoyl-ACP + acyl carrier protein + CO2 | cytosol | 2.3.1.41 | IIA_RS05285 and (IIA_RS27780 or IIA_RS05290 or IIA_RS27795 or IIA_RS27730 or IIA_RS27735) | -
13-methyl-3-oxo-tetra-decanoyl-ACPNADP+ oxidoreductase | 13-methyl-3-oxo-tetra-decanoyl-ACP + H+ + NADPH ⇌ 13-methyl-3-hydroxy-tetra-decanoyl-ACP + NADP+ | cytosol | 1.1.1.100 | IIA_RS12545 or IIA_RS16635 or IIA_RS27775 or IIA_RS08795 or IIA_RS28830 or IIA_RS04815 or IIA_RS18135 or IIA_RS18980 or IIA_RS22080 | -
13-methyl-3-hydroxy-tetra-decanoyl-ACP hydro-lyase | 13-methyl-3-hydroxy-tetra-decanoyl-ACP → 13-methyl-trans-tetra-dec-2-enoyl-ACP + H2O | cytosol | 4.2.1.59 | - | -
13-methyl-trans-tetra-dec-2-enoyl-ACPNAD+ oxidoreductase (A-specific) | 13-methyl-trans-tetra-dec-2-enoyl-ACP + H+ + NADH → 13-methyl-tetra-decanoyl-ACP + NAD+ | cytosol | 1.3.1.9 | IIA_RS05520 | -
13-methyl-tetra-decanoyl-ACPmalonyl-[acyl-carrier-protein] C-acyltransferase (decarboxylating) | 13-methyl-tetra-decanoyl-ACP + H+ + Malonyl-[acyl-carrier protein] → 15-methyl-3-oxo-hexa-decanoyl-ACP + acyl carrier protein + CO2 | cytosol | 2.3.1.41 | (IIA_RS05290 or IIA_RS27795 or IIA_RS27780 or IIA_RS27735 or IIA_RS27730) and IIA_RS05285 | -
15-methyl-3-oxo-hexa-decanoyl-ACPNADP+ oxidoreductase | 15-methyl-3-oxo-hexa-decanoyl-ACP + H+ + NADPH ⇌ 15-methyl-3-hydroxy-hexa-decanoyl-ACP + NADP+ | cytosol | 1.1.1.100 | IIA_RS22080 or IIA_RS18980 or IIA_RS18135 or IIA_RS04815 or IIA_RS28830 or IIA_RS08795 or IIA_RS16635 or IIA_RS27775 or IIA_RS12545 | -
15-methyl-3-hydroxy-hexa-decanoyl-ACP hydro-lyase | 15-methyl-3-hydroxy-hexa-decanoyl-ACP → 15-methyl-trans-hexa-dec-2-enoyl-ACP + H2O | cytosol | 4.2.1.59 | - | -
15-methyl-trans-hexa-dec-2-enoyl-ACPNAD+ oxidoreductase (A-specific) | 15-methyl-trans-hexa-dec-2-enoyl-ACP + H+ + NADH → 15-methyl-hexa-decanoyl-ACP + NAD+ | cytosol | 1.3.1.9 | IIA_RS05520 | -
4-methyl-3-oxo-hexanoyl-ACPmalonyl-[acyl-carrier-protein] C-acyltransferase (decarboxylating) | 2-methylbutanoyl-ACP,2-methylbutyryl-ACP + H+ + Malonyl-[acyl-carrier protein] → 4-methyl-3-oxo-hexanoyl-ACP + acyl carrier protein + CO2 | cytosol | 2.3.1.41 | IIA_RS05285 and (IIA_RS27735 or IIA_RS27730 or IIA_RS05290 or IIA_RS27795 or IIA_RS27780) | -
4-methyl-3-oxo-hexanoyl-ACPNADP+ oxidoreductase | 4-methyl-3-oxo-hexanoyl-ACP + H+ + NADPH ⇌ 4-methyl-3-hydroxy-hexanoyl-ACP + NADP+ | cytosol | 1.1.1.100 | IIA_RS18980 or IIA_RS22080 or IIA_RS08795 or IIA_RS28830 or IIA_RS18135 or IIA_RS04815 or IIA_RS27775 or IIA_RS16635 or IIA_RS12545 | -
4-methyl-3-hydroxy-hexanoyl-ACP hydro-lyase | 4-methyl-3-hydroxy-hexanoyl-ACP → 4-methyl-trans-hex-2-enoyl-ACP + H2O | cytosol | 4.2.1.59 | - | -
4-methyl-trans-hex-2-enoyl-ACPNAD+ oxidoreductase (A-specific) | 4-methyl-trans-hex-2-enoyl-ACP + H+ + NADH → 4-methyl-hexanoyl-ACP + NAD+ | cytosol | 1.3.1.9 | IIA_RS05520 | -
4-methyl-hexanoyl-ACPmalonyl-[acyl-carrier-protein] C-acyltransferase (decarboxylating) | 4-methyl-hexanoyl-ACP + H+ + Malonyl-[acyl-carrier protein] → 6-methyl-3-oxo-octanoyl-ACP + acyl carrier protein + CO2 | cytosol | 2.3.1.41 | (IIA_RS27780 or IIA_RS27795 or IIA_RS05290 or IIA_RS27730 or IIA_RS27735) and IIA_RS05285 | -
6-methyl-3-oxo-octanoyl-ACPNADP+ oxidoreductase | 6-methyl-3-oxo-octanoyl-ACP + H+ + NADPH ⇌ 6-methyl-3-hydroxy-octanoyl-ACP + NADP+ | cytosol | 1.1.1.100 | IIA_RS16635 or IIA_RS27775 or IIA_RS12545 or IIA_RS22080 or IIA_RS18980 or IIA_RS04815 or IIA_RS18135 or IIA_RS08795 or IIA_RS28830 | -
6-methyl-3-hydroxy-octanoyl-ACP hydro-lyase | 6-methyl-3-hydroxy-octanoyl-ACP → 6-methyl-trans-oct-2-enoyl-ACP + H2O | cytosol | 4.2.1.59 | - | -
6-methyl-trans-oct-2-enoyl-ACPNAD+ oxidoreductase (A-specific) | 6-methyl-trans-oct-2-enoyl-ACP + H+ + NADH → 6-methyl-octanoyl-ACP + NAD+ | cytosol | 1.3.1.9 | IIA_RS05520 | -
6-methyl-octanoyl-ACPmalonyl-[acyl-carrier-protein] C-acyltransferase (decarboxylating) | 6-methyl-octanoyl-ACP + H+ + Malonyl-[acyl-carrier protein] → 8-methyl-3-oxo-decanoyl-ACP + acyl carrier protein + CO2 | cytosol | 2.3.1.41 | (IIA_RS27795 or IIA_RS05290 or IIA_RS27780 or IIA_RS27735 or IIA_RS27730) and IIA_RS05285 | -
8-methyl-3-oxo-decanoyl-ACPNADP+ oxidoreductase | 8-methyl-3-oxo-decanoyl-ACP + H+ + NADPH ⇌ 8-methyl-3-hydroxy-decanoyl-ACP + NADP+ | cytosol | 1.1.1.100 | IIA_RS12545 or IIA_RS16635 or IIA_RS27775 or IIA_RS18135 or IIA_RS04815 or IIA_RS28830 or IIA_RS08795 or IIA_RS22080 or IIA_RS18980 | -
8-methyl-3-hydroxy-decanoyl-ACP hydro-lyase | 8-methyl-3-hydroxy-decanoyl-ACP → 8-methyl-trans-dec-2-enoyl-ACP + H2O | cytosol | 4.2.1.59 | - | -
8-methyl-trans-dec-2-enoyl-ACPNAD+ oxidoreductase (A-specific) | 8-methyl-trans-dec-2-enoyl-ACP + H+ + NADH → 8-methyl-decanoyl-ACP + NAD+ | cytosol | 1.3.1.9 | IIA_RS05520 | -
8-methyl-decanoyl-ACPmalonyl-[acyl-carrier-protein] C-acyltransferase (decarboxylating) | 8-methyl-decanoyl-ACP + H+ + Malonyl-[acyl-carrier protein] → 10-methyl-3-oxo-dodecanoyl-ACP + acyl carrier protein + CO2 | cytosol | 2.3.1.41 | IIA_RS05285 and (IIA_RS27780 or IIA_RS05290 or IIA_RS27795 or IIA_RS27730 or IIA_RS27735) | -
10-methyl-3-oxo-dodecanoyl-ACPNADP+ oxidoreductase | 10-methyl-3-oxo-dodecanoyl-ACP + H+ + NADPH ⇌ 10-methyl-3-hydroxy-dodecanoyl-ACP + NADP+ | cytosol | 1.1.1.100 | IIA_RS08795 or IIA_RS28830 or IIA_RS18135 or IIA_RS04815 or IIA_RS18980 or IIA_RS22080 or IIA_RS12545 or IIA_RS16635 or IIA_RS27775 | -
10-methyl-3-hydroxy-dodecanoyl-ACP hydro-lyase | 10-methyl-3-hydroxy-dodecanoyl-ACP → 10-methyl-trans-dodec-2-enoyl-ACP + H2O | cytosol | 4.2.1.59 | - | -
10-methyl-trans-dodec-2-enoyl-ACPNAD+ oxidoreductase (A-specific) | 10-methyl-trans-dodec-2-enoyl-ACP + H+ + NADH → 10-methyl-dodecanoyl-ACP + NAD+ | cytosol | 1.3.1.9 | IIA_RS05520 | -
10-methyl-dodecanoyl-ACPmalonyl-[acyl-carrier-protein] C-acyltransferase (decarboxylating) | 10-methyl-dodecanoyl-ACP + H+ + Malonyl-[acyl-carrier protein] → 12-methyl-3-oxo-tetra-decanoyl-ACP + acyl carrier protein + CO2 | cytosol | 2.3.1.41 | (IIA_RS05290 or IIA_RS27795 or IIA_RS27780 or IIA_RS27735 or IIA_RS27730) and IIA_RS05285 | -
12-methyl-3-oxo-tetra-decanoyl-ACPNADP+ oxidoreductase | 12-methyl-3-oxo-tetra-decanoyl-ACP + H+ + NADPH ⇌ 12-methyl-3-hydroxy-tetra-decanoyl-ACP + NADP+ | cytosol | 1.1.1.100 | IIA_RS18980 or IIA_RS22080 or IIA_RS28830 or IIA_RS08795 or IIA_RS04815 or IIA_RS18135 or IIA_RS16635 or IIA_RS27775 or IIA_RS12545 | -
12-methyl-3-hydroxy-tetra-decanoyl-ACP hydro-lyase | 12-methyl-3-hydroxy-tetra-decanoyl-ACP → 12-methyl-trans-tetra-dec-2-enoyl-ACP + H2O | cytosol | 4.2.1.59 | - | -
12-methyl-trans-tetra-dec-2-enoyl-ACPNAD+ oxidoreductase (A-specific) | 12-methyl-trans-tetra-dec-2-enoyl-ACP + H+ + NADH → 12-methyl-tetra-decanoyl-ACP + NAD+ | cytosol | 1.3.1.9 | IIA_RS05520 | -
12-methyl-tetra-decanoyl-ACPmalonyl-[acyl-carrier-protein] C-acyltransferase (decarboxylating) | 12-methyl-tetra-decanoyl-ACP + H+ + Malonyl-[acyl-carrier protein] → 14-methyl-3-oxo-hexa-decanoyl-ACP + acyl carrier protein + CO2 | cytosol | 2.3.1.41 | IIA_RS05285 and (IIA_RS27730 or IIA_RS27735 or IIA_RS27780 or IIA_RS27795 or IIA_RS05290) | -
14-methyl-3-oxo-hexa-decanoyl-ACPNADP+ oxidoreductase | 14-methyl-3-oxo-hexa-decanoyl-ACP + H+ + NADPH ⇌ 14-methyl-3-hydroxy-hexa-decanoyl-ACP + NADP+ | cytosol | 1.1.1.100 | IIA_RS28830 or IIA_RS08795 or IIA_RS18135 or IIA_RS04815 or IIA_RS18980 or IIA_RS22080 or IIA_RS12545 or IIA_RS16635 or IIA_RS27775 | -
14-methyl-3-hydroxy-hexa-decanoyl-ACP hydro-lyase | 14-methyl-3-hydroxy-hexa-decanoyl-ACP → 14-methyl-trans-hexa-dec-2-enoyl-ACP + H2O | cytosol | 4.2.1.59 | - | -
14-methyl-trans-hexa-dec-2-enoyl-ACPNAD+ oxidoreductase (A-specific) | 14-methyl-trans-hexa-dec-2-enoyl-ACP + H+ + NADH → 14-methyl-hexa-decanoyl-ACP + NAD+ | cytosol | 1.3.1.9 | IIA_RS05520 | -
10-methyl-trans-undec-2-enoyl-ACPNAD+ oxidoreductase (A-specific) | 10-methyl-trans-undec-2-enoyl-ACP + H+ + NADH → 10-methyl-undecanoyl-ACP + NAD+ | cytosol | 1.3.1.9 | IIA_RS05520 | -
10-methyl-undecanoyl-ACPmalonyl-[acyl-carrier-protein] C-acyltransferase (decarboxylating) | 10-methyl-undecanoyl-ACP + H+ + Malonyl-[acyl-carrier protein] → 12-methyl-3-oxo-tridecanoyl-ACP + acyl carrier protein + CO2 | cytosol | 2.3.1.41 | (IIA_RS27795 or IIA_RS05290 or IIA_RS27780 or IIA_RS27735 or IIA_RS27730) and IIA_RS05285 | -
12-methyl-3-oxo-tridecanoyl-ACPNADP+ oxidoreductase | 12-methyl-3-oxo-tridecanoyl-ACP + H+ + NADPH ⇌ 12-methyl-3-hydroxy-tridecanoyl-ACP + NADP+ | cytosol | 1.1.1.100 | IIA_RS12545 or IIA_RS27775 or IIA_RS16635 or IIA_RS08795 or IIA_RS28830 or IIA_RS18135 or IIA_RS04815 or IIA_RS18980 or IIA_RS22080 | -
12-methyl-trans-tridec-2-enoyl-ACPNAD+ oxidoreductase (A-specific) | 12-methyl-trans-tridec-2-enoyl-ACP + H+ + NADH → 12-methyl-tridecanoyl-ACP + NAD+ | cytosol | 1.3.1.9 | IIA_RS05520 | -
12-methyl-tridecanoyl-ACPmalonyl-[acyl-carrier-protein] C-acyltransferase (decarboxylating) | 12-methyl-tridecanoyl-ACP + H+ + Malonyl-[acyl-carrier protein] → 14-methyl-3-oxo-pentadecanoyl-ACP + acyl carrier protein + CO2 | cytosol | 2.3.1.41 | IIA_RS05285 and (IIA_RS27795 or IIA_RS05290 or IIA_RS27780 or IIA_RS27735 or IIA_RS27730) | -
14-methyl-3-oxo-pentadecanoyl-ACPNADP+ oxidoreductase | 14-methyl-3-oxo-pentadecanoyl-ACP + H+ + NADPH ⇌ 14-methyl-3-hydroxy-pentadecanoyl-ACP + NADP+ | cytosol | 1.1.1.100 | IIA_RS18980 or IIA_RS22080 or IIA_RS08795 or IIA_RS28830 or IIA_RS18135 or IIA_RS04815 or IIA_RS16635 or IIA_RS27775 or IIA_RS12545 | -
14-methyl-trans-pentadec-2-enoyl-ACPNAD+ oxidoreductase (A-specific) | 14-methyl-trans-pentadec-2-enoyl-ACP + H+ + NADH → 14-methyl-pentadecanoyl-ACP + NAD+ | cytosol | 1.3.1.9 | IIA_RS05520 | -
4-methyl-trans-pent-2-enoyl-ACPNAD+ oxidoreductase (A-specific) | 4-methyl-trans-pent-2-enoyl-ACP + H+ + NADH → 4-methyl-pentanoyl-ACP + NAD+ | cytosol | 1.3.1.9 | IIA_RS05520 | -
4-methyl-pentanoyl-ACPmalonyl-[acyl-carrier-protein] C-acyltransferase (decarboxylating) | 4-methyl-pentanoyl-ACP + H+ + Malonyl-[acyl-carrier protein] → 6-methyl-3-oxo-heptanoyl-ACP + acyl carrier protein + CO2 | cytosol | 2.3.1.41 | IIA_RS05285 and (IIA_RS27795 or IIA_RS05290 or IIA_RS27780 or IIA_RS27735 or IIA_RS27730) | -
6-methyl-3-oxo-heptanoyl-ACPNADP+ oxidoreductase | 6-methyl-3-oxo-heptanoyl-ACP + H+ + NADPH ⇌ 6-methyl-3-hydroxy-heptanoyl-ACP + NADP+ | cytosol | 1.1.1.100 | IIA_RS18980 or IIA_RS22080 or IIA_RS08795 or IIA_RS28830 or IIA_RS04815 or IIA_RS18135 or IIA_RS27775 or IIA_RS16635 or IIA_RS12545 | -
6-methyl-trans-hept-2-enoyl-ACPNAD+ oxidoreductase (A-specific) | 6-methyl-trans-hept-2-enoyl-ACP + H+ + NADH → 6-methyl-heptanoyl-ACP + NAD+ | cytosol | 1.3.1.9 | IIA_RS05520 | -
6-methyl-heptanoyl-ACPmalonyl-[acyl-carrier-protein] C-acyltransferase (decarboxylating) | 6-methyl-heptanoyl-ACP + H+ + Malonyl-[acyl-carrier protein] → 8-methyl-3-oxo-nonanoyl-ACP + acyl carrier protein + CO2 | cytosol | 2.3.1.41 | IIA_RS05285 and (IIA_RS27780 or IIA_RS05290 or IIA_RS27795 or IIA_RS27730 or IIA_RS27735) | -
8-methyl-3-oxo-nonanoyl-ACPNADP+ oxidoreductase | 8-methyl-3-oxo-nonanoyl-ACP + H+ + NADPH ⇌ 8-methyl-3-hydroxy-nonanoyl-ACP + NADP+ | cytosol | 1.1.1.100 | IIA_RS18135 or IIA_RS04815 or IIA_RS28830 or IIA_RS08795 or IIA_RS22080 or IIA_RS18980 or IIA_RS12545 or IIA_RS16635 or IIA_RS27775 | -
8-methyl-trans-non-2-enoyl-ACPNAD+ oxidoreductase (A-specific) | 8-methyl-trans-non-2-enoyl-ACP + H+ + NADH → 8-methyl-nonanoyl-ACP + NAD+ | cytosol | 1.3.1.9 | IIA_RS05520 | -
8-methyl-nonanoyl-ACPmalonyl-[acyl-carrier-protein] C-acyltransferase (decarboxylating) | 8-methyl-nonanoyl-ACP + H+ + Malonyl-[acyl-carrier protein] → 10-methyl-3-oxo-undecanoyl-ACP + acyl carrier protein + CO2 | cytosol | 2.3.1.41 | IIA_RS05285 and (IIA_RS05290 or IIA_RS27795 or IIA_RS27780 or IIA_RS27735 or IIA_RS27730) | -
10-methyl-3-oxo-undecanoyl-ACPNADP+ oxidoreductase | 10-methyl-3-oxo-undecanoyl-ACP + H+ + NADPH ⇌ 10-methyl-3-hydroxy-undecanoyl-ACP + NADP+ | cytosol | 1.1.1.100 | IIA_RS12545 or IIA_RS27775 or IIA_RS16635 or IIA_RS08795 or IIA_RS28830 or IIA_RS04815 or IIA_RS18135 or IIA_RS18980 or IIA_RS22080 | -
3-hydroxyacyl-CoA dehydratase (3-hydroxyisobutyryl-CoA) | 2-Methylprop-2-enoyl-CoA + H2O → (S)-3-Hydroxyisobutyryl-CoA | cytosol | 4.2.1.17 | WP_000025015.1 or WP_000911292.1 or IIA_RS21560 or WP_000914180.1 or WP_000787391.1 or WP_000406892.1 | -
3-hydroxyacyl-CoA ((R)-3-hydroxybutanoyl-CoA) | (R)-3-hydroxybutanoyl-CoA(4-) ⇌ crotonoyl-CoA(4-) + H2O | cytosol | 4.2.1.55 | WP_001067916.1 or WP_000939809.1 or IIA_RS05920 or IIA_RS03905 | -
3-hydroxyacyl-CoA dehydratase (3-hydroxybutanoyl-CoA) | (S)-3-hydroxybutanoyl-CoA(4-) ⇌ crotonoyl-CoA(4-) + H2O | cytosol | 4.2.1.17 | WP_000025015.1 or WP_000911292.1 or WP_000914180.1 or IIA_RS21560 or WP_000406892.1 or WP_000787391.1 | -
2-Methylprop-2-enoyl-CoA (2-Methylbut-2-enoyl-CoA) | 2-methylcrotonoyl-CoA(4-) + H2O ⇌ (2S,3S)-3-hydroxy-2-methylbutanoyl-CoA(4-) | cytosol | 4.2.1.17 | (WP_000914180.1 or IIA_RS21560 or WP_000025015.1 or WP_000911292.1 or WP_000406892.1 or WP_000787391.1) or IIA_RS23995 | -
3-hydroxyacyl-CoA dehydrogenase (2-Methylacetoacetyl-CoA) | (2S,3S)-3-hydroxy-2-methylbutanoyl-CoA(4-) + NAD+ ⇌ 2-methylacetoacetyl-CoA(4-) + H+ + NADH | cytosol | 1.1.1.35 | ((IIA_RS23995 or WP_000486395.1) and IIA_RS23995) or (IIA_RS23995 or WP_000486395.1) | -
Fatty-Acid- Coenzyme A Ligase (Tetradecanoate) | ATP + CoA + tetradecanoate (n-C14:0) → AMP + Diphosphate + Tetradecanoyl-CoA (n-C14:0CoA) | cytosol | 6.2.1.3 | IIA_RS17000 or WP_001055201.1 or IIA_RS27815 or IIA_RS15915 or IIA_RS16380 or WP_000281981.1 or IIA_RS29070 or WP_000473158.1 or IIA_RS29080 or IIA_RS29045 or IIA_RS21570 or IIA_RS28915 or IIA_RS03865 or IIA_RS04950 or IIA_RS16385 or IIA_RS12890 or WP_000414740.1 or WP_000980210.1 or WP_000429539.1 or IIA_RS27810 | -
C160 Fatty Acid Activation | ATP + CoA + Hexadecanoate (n-C16:0) → AMP + Palmitoyl-CoA (n-C16:0CoA) + Diphosphate | cytosol | 6.2.1.3 | (IIA_RS12890 or WP_000980210.1 or WP_000414740.1 or WP_000429539.1 or IIA_RS27810 or WP_000473158.1 or IIA_RS29080 or IIA_RS04950 or IIA_RS03865 or IIA_RS28915 or IIA_RS21570 or IIA_RS29045 or IIA_RS16385 or IIA_RS29070 or WP_000281981.1 or IIA_RS17000 or WP_001055201.1 or IIA_RS27815 or IIA_RS16380 or IIA_RS15915) or IIA_RS11790 | -
Fatty-Acid- Coenzyme A Ligase (Hexadecenoate) | ATP + CoA + Hexadecenoate (n-C16:1) ⇌ AMP + Hexadecenoyl-CoA (n-C16:1CoA) + Diphosphate | cytosol | - | WP_001055201.1 or IIA_RS27815 or IIA_RS15915 or IIA_RS16380 or IIA_RS17000 or WP_000281981.1 or IIA_RS29070 or IIA_RS28915 or IIA_RS21570 or IIA_RS03865 or IIA_RS29045 or IIA_RS04950 or IIA_RS16385 or WP_000473158.1 or IIA_RS29080 or WP_000980210.1 or WP_000414740.1 or WP_000429539.1 or IIA_RS27810 or IIA_RS12890 | -
C180 Fatty Acid Activation | ATP + CoA + octadecanoate (n-C18:0) → AMP + Diphosphate + Stearoyl-CoA (n-C18:0CoA) | cytosol | 6.2.1.3 | IIA_RS17000 or WP_001055201.1 or IIA_RS27815 or IIA_RS15915 or IIA_RS16380 or WP_000281981.1 or IIA_RS29070 or WP_000473158.1 or IIA_RS29080 or IIA_RS03865 or IIA_RS21570 or IIA_RS28915 or IIA_RS29045 or IIA_RS04950 or IIA_RS16385 or IIA_RS12890 or WP_000980210.1 or WP_000414740.1 or IIA_RS27810 or WP_000429539.1 | -
C181 Fatty Acid Activation | ATP + CoA + octadecenoate (n-C18:1) → AMP + Octadecenoyl-CoA (n-C18:1CoA) + Diphosphate | cytosol | 6.2.1.3 | IIA_RS29070 or WP_000281981.1 or IIA_RS16380 or IIA_RS15915 or WP_001055201.1 or IIA_RS27815 or IIA_RS17000 or IIA_RS27810 or WP_000429539.1 or WP_000414740.1 or WP_000980210.1 or IIA_RS12890 or IIA_RS16385 or IIA_RS04950 or IIA_RS29045 or IIA_RS03865 or IIA_RS21570 or IIA_RS28915 or IIA_RS29080 or WP_000473158.1 | -
fatty-acid--CoA ligase (ANTEISO15) | ATP + CoA + Fatty acid (Anteiso-C15:0) ⇌ fa4coa,Anteiso-C15:0 CoA Anteisopentadecanoyl-CoA + AMP + Diphosphate | cytosol | 6.2.1.3 | IIA_RS29070 or WP_000281981.1 or IIA_RS17000 or WP_001055201.1 or IIA_RS27815 or IIA_RS15915 or IIA_RS16380 or IIA_RS12890 or WP_000414740.1 or WP_000980210.1 or WP_000429539.1 or IIA_RS27810 or WP_000473158.1 or IIA_RS29080 or IIA_RS04950 or IIA_RS21570 or IIA_RS28915 or IIA_RS03865 or IIA_RS29045 or IIA_RS16385 | -
fatty-acid--CoA ligase (ANTEISO17) | ATP + CoA + Fatty acid (Anteiso-C17:0) ⇌ fa12coa,Anteiso-C17:0 CoA Anteisoheptadecanoyl-CoA + AMP + Diphosphate | cytosol | 6.2.1.3 | IIA_RS29070 or WP_000281981.1 or IIA_RS15915 or IIA_RS16380 or WP_001055201.1 or IIA_RS27815 or IIA_RS17000 or WP_000429539.1 or IIA_RS27810 or WP_000414740.1 or WP_000980210.1 or IIA_RS12890 or IIA_RS16385 or IIA_RS04950 or IIA_RS29045 or IIA_RS03865 or IIA_RS21570 or IIA_RS28915 or IIA_RS29080 or WP_000473158.1 | -
fatty-acid--CoA ligase (ISO14) | ATP + CoA + Fatty acid (Iso-C14:0) ⇌ AMP + fa1coa,Iso-C14:0 CoA Isotetradecanoyl-CoA + Diphosphate | cytosol | 6.2.1.3 | IIA_RS27815 or WP_001055201.1 or IIA_RS16380 or IIA_RS15915 or IIA_RS17000 or WP_000281981.1 or IIA_RS29070 or IIA_RS21570 or IIA_RS03865 or IIA_RS29045 or IIA_RS28915 or IIA_RS04950 or IIA_RS16385 or WP_000473158.1 or IIA_RS29080 or WP_000980210.1 or WP_000414740.1 or WP_000429539.1 or IIA_RS27810 or IIA_RS12890 | -
fatty-acid--CoA ligase (ISO15) | ATP + CoA + Fatty acid (Iso-C15:0) ⇌ AMP + fa3coa,Iso-C15:0 CoA Isopentadecanoyl-CoA + Diphosphate | cytosol | 6.2.1.3 | IIA_RS12890 or WP_000414740.1 or WP_000980210.1 or WP_000429539.1 or IIA_RS27810 or WP_000473158.1 or IIA_RS29080 or IIA_RS29045 or IIA_RS03865 or IIA_RS21570 or IIA_RS28915 or IIA_RS04950 or IIA_RS16385 or WP_000281981.1 or IIA_RS29070 or IIA_RS17000 or WP_001055201.1 or IIA_RS27815 or IIA_RS16380 or IIA_RS15915 | -
fatty-acid--CoA ligase (ISO16) | ATP + CoA + Fatty acid (iso-C16:0) ⇌ AMP + fa6coa,Iso-C16:0 CoA Isohexadecanoyl-CoA + Diphosphate | cytosol | 6.2.1.3 | IIA_RS27815 or WP_001055201.1 or IIA_RS16380 or IIA_RS15915 or IIA_RS17000 or IIA_RS29070 or WP_000281981.1 or IIA_RS04950 or IIA_RS03865 or IIA_RS21570 or IIA_RS28915 or IIA_RS29045 or IIA_RS16385 or WP_000473158.1 or IIA_RS29080 or WP_000980210.1 or WP_000414740.1 or IIA_RS27810 or WP_000429539.1 or IIA_RS12890 | -
fatty-acid--CoA ligase (ISO17) | ATP + CoA + Fatty acid (Iso-C17:0) ⇌ AMP + fa11coa, Iso-C17:0 CoA Isoheptadecanoyl-CoA + Diphosphate | cytosol | 6.2.1.3 | WP_000281981.1 or IIA_RS29070 or WP_001055201.1 or IIA_RS27815 or IIA_RS15915 or IIA_RS16380 or IIA_RS17000 or WP_000414740.1 or WP_000980210.1 or WP_000429539.1 or IIA_RS27810 or IIA_RS12890 or IIA_RS03865 or IIA_RS21570 or IIA_RS28915 or IIA_RS29045 or IIA_RS04950 or IIA_RS16385 or WP_000473158.1 or IIA_RS29080 | -
3-hydroxyacyl-CoA dehydrogenase (acetoacetyl-CoA) | Acetoacetyl-CoA + H+ + NADH ⇌ (S)-3-hydroxybutanoyl-CoA(4-) + NAD+ | cytosol | 1.1.1.35 | (IIA_RS23995 and (IIA_RS23995 or WP_000486395.1)) or (WP_000486395.1 or IIA_RS23995) | -
3-hydroxyacyl-CoA dehydrogenase (3-oxohexanoyl-CoA) | 3-Oxohexanoyl-CoA + H+ + NADH ⇌ (S)-3-Hydroxyhexanoyl-CoA + NAD+ | cytosol | 1.1.1.35 | ((IIA_RS23995 or WP_000486395.1) and IIA_RS23995) or (IIA_RS23995 or WP_000486395.1) | -
3-hydroxyacyl-CoA dehydrogenase (3-oxooctanoyl-CoA) | 3-Oxooctanoyl-CoA + H+ + NADH ⇌ (S)-3-Hydroxyoctanoyl-CoA + NAD+ | cytosol | 1.1.1.35 | (IIA_RS23995 and (IIA_RS23995 or WP_000486395.1)) or (WP_000486395.1 or IIA_RS23995) | -
3-hydroxyacyl-CoA dehydratase (3-hydroxyoctanoyl-CoA) | (S)-3-Hydroxyoctanoyl-CoA ⇌ H2O + trans-Oct-2-enoyl-CoA | cytosol | 4.2.1.17 | IIA_RS21560 or WP_000914180.1 or WP_000911292.1 or WP_000025015.1 or WP_000787391.1 or WP_000406892.1 | -
3-hydroxyacyl-CoA dehydrogenase (3-oxodecanoyl-CoA) | 3-Oxodecanoyl-CoA + H+ + NADH ⇌ (S)-3-Hydroxydecanoyl-CoA + NAD+ | cytosol | 1.1.1.35 | (IIA_RS23995 and (WP_000486395.1 or IIA_RS23995)) or (IIA_RS23995 or WP_000486395.1) | -
3-hydroxyacyl-CoA dehydratase (3-hydroxydecanoyl-CoA) | (S)-3-Hydroxydecanoyl-CoA ⇌ trans-Dec-2-enoyl-CoA + H2O | cytosol | 4.2.1.17 | WP_000406892.1 or WP_000787391.1 or WP_000025015.1 or WP_000911292.1 or WP_000914180.1 or IIA_RS21560 | -
3-hydroxyacyl-CoA dehydrogenase (3-oxododecanoyl-CoA) | 3-Oxododecanoyl-CoA + H+ + NADH ⇌ (S)-3-Hydroxydodecanoyl-CoA + NAD+ | cytosol | 1.1.1.35 | ((IIA_RS23995 or WP_000486395.1) and IIA_RS23995) or (IIA_RS23995 or WP_000486395.1) | -
3-hydroxyacyl-CoA dehydratase (3-hydroxydodecanoyl-CoA) | (S)-3-Hydroxydodecanoyl-CoA ⇌ trans-Dodec-2-enoyl-CoA + H2O | cytosol | 4.2.1.17 | WP_000787391.1 or WP_000406892.1 or IIA_RS21560 or WP_000914180.1 or WP_000025015.1 or WP_000911292.1 | -
3-hydroxyacyl-CoA dehydrogenase (3-oxotetradecanoyl-CoA) | 3-Oxotetradecanoyl-CoA + H+ + NADH ⇌ (S)-3-Hydroxytetradecanoyl-CoA + NAD+ | cytosol | 1.1.1.35 | ((IIA_RS23995 or WP_000486395.1) and IIA_RS23995) or (WP_000486395.1 or IIA_RS23995) | -
3-hydroxyacyl-CoA dehydratase (3-hydroxytetradecanoyl-CoA) | (S)-3-Hydroxytetradecanoyl-CoA ⇌ H2O + trans-Tetradec-2-enoyl-CoA | cytosol | 4.2.1.17 | WP_000406892.1 or WP_000787391.1 or WP_000914180.1 or IIA_RS21560 or WP_000025015.1 or WP_000911292.1 | -
3-hydroxyacyl-CoA dehydrogenase (3-oxohexadecanoyl-CoA) | 3-oxopalmitoyl-CoA(4-) + H+ + NADH ⇌ (S)-3-Hydroxyhexadecanoyl-CoA + NAD+ | cytosol | 1.1.1.35 | (IIA_RS23995 and (WP_000486395.1 or IIA_RS23995)) or (WP_000486395.1 or IIA_RS23995) | -
3-hydroxyacyl-CoA dehydratase (3-hydroxyhexadecanoyl-CoA) | (S)-3-Hydroxyhexadecanoyl-CoA ⇌ H2O + trans-Hexadec-2-enoyl-CoA | cytosol | 4.2.1.17 | WP_000406892.1 or WP_000787391.1 or WP_000914180.1 or IIA_RS21560 or WP_000911292.1 or WP_000025015.1 | -
3-hydroxyadipyl-CoA dehydrogenase (NADH) | (3S)-3-Hydroxyadipyl-CoA + NAD+ → H+ + NADH + 3-Oxoadipyl-CoA | cytosol | 1.1.1.35 | ((WP_000486395.1 or IIA_RS23995) and IIA_RS23995) or (WP_000486395.1 or IIA_RS23995) | -
beta-ketoacyl-ACP synthase | Acetyl-ACP + H+ + Malonyl-[acyl-carrier protein] → acyl carrier protein + Acetoacetyl-ACP + CO2 | cytosol | 2.3.1.41 | (IIA_RS27735 or IIA_RS27730 or IIA_RS27795 or IIA_RS05290 or IIA_RS27780) and IIA_RS05285 | -
3-oxoacyl-[acyl-carrier-protein] reductase (n-C4:0) | Acetoacetyl-ACP + H+ + NADPH ⇌ (3R)-3-Hydroxyacyl-[acyl-carrier protein] + NADP+ | cytosol | 1.1.1.100 | IIA_RS28830 or IIA_RS08795 or IIA_RS18135 or IIA_RS04815 or IIA_RS18980 or IIA_RS22080 or IIA_RS12545 or IIA_RS27775 or IIA_RS16635 | -
3-hydroxyacyl-[acyl-carrier-protein] dehydratase (n-C4:0) | (3R)-3-Hydroxyacyl-[acyl-carrier protein] → But-2-enoyl-[acyl-carrier protein] + H2O | cytosol | 4.2.1.59 | - | -
enoyl-[acyl-carrier-protein] reductase (NADH) (n-C4:0) | But-2-enoyl-[acyl-carrier protein] + H+ + NADH → Butyryl-ACP (n-C4:0ACP) + NAD+ | cytosol | 1.3.1.9 | IIA_RS05520 | -
3-oxoacyl-[acyl-carrier-protein] synthase (n-C6:0) | Butyryl-ACP (n-C4:0ACP) + H+ + Malonyl-[acyl-carrier protein] → 3-Oxohexanoyl-[acyl-carrier protein] + acyl carrier protein + CO2 | cytosol | 2.3.1.41 | (IIA_RS27780 or IIA_RS27795 or IIA_RS05290 or IIA_RS27730 or IIA_RS27735) and IIA_RS05285 | -
3-oxoacyl-[acyl-carrier-protein] reductase (n-C6:0) | 3-Oxohexanoyl-[acyl-carrier protein] + H+ + NADPH ⇌ (R)-3-Hydroxyhexanoyl-[acyl-carrier protein] + NADP+ | cytosol | 1.1.1.100 | IIA_RS18135 or IIA_RS04815 or IIA_RS28830 or IIA_RS08795 or IIA_RS22080 or IIA_RS18980 or IIA_RS12545 or IIA_RS16635 or IIA_RS27775 | -
3-hydroxyacyl-[acyl-carrier-protein] dehydratase (n-C6:0) | (R)-3-Hydroxyhexanoyl-[acyl-carrier protein] → H2O + trans-Hex-2-enoyl-[acyl-carrier protein] | cytosol | 4.2.1.59 | - | -
enoyl-[acyl-carrier-protein] reductase (NADH) (n-C6:0) | H+ + NADH + trans-Hex-2-enoyl-[acyl-carrier protein] → Hexanoyl-ACP (n-C6:0ACP) + NAD+ | cytosol | 1.3.1.9 | IIA_RS05520 | -
3-oxoacyl-[acyl-carrier-protein] synthase (n-C8:0) | H+ + Hexanoyl-ACP (n-C6:0ACP) + Malonyl-[acyl-carrier protein] → 3-Oxooctanoyl-[acyl-carrier protein] + acyl carrier protein + CO2 | cytosol | 2.3.1.41 | (IIA_RS27795 or IIA_RS05290 or IIA_RS27780 or IIA_RS27735 or IIA_RS27730) and IIA_RS05285 | -
3-oxoacyl-[acyl-carrier-protein] reductase (n-C8:0) | 3-Oxooctanoyl-[acyl-carrier protein] + H+ + NADPH ⇌ (R)-3-Hydroxyoctanoyl-[acyl-carrier protein] + NADP+ | cytosol | 1.1.1.100 | IIA_RS22080 or IIA_RS18980 or IIA_RS04815 or IIA_RS18135 or IIA_RS08795 or IIA_RS28830 or IIA_RS27775 or IIA_RS16635 or IIA_RS12545 | -
3-hydroxyacyl-[acyl-carrier-protein] dehydratase (n-C8:0) | (R)-3-Hydroxyoctanoyl-[acyl-carrier protein] → H2O + trans-Oct-2-enoyl-[acyl-carrier protein] | cytosol | 4.2.1.59 | - | -
enoyl-[acyl-carrier-protein] reductase (NADH) (n-C8:0) | H+ + NADH + trans-Oct-2-enoyl-[acyl-carrier protein] → NAD+ + Octanoyl-ACP (n-C8:0ACP) | cytosol | 1.3.1.9 | IIA_RS05520 | -
3-oxoacyl-[acyl-carrier-protein] synthase (n-C10:0) | H+ + Malonyl-[acyl-carrier protein] + Octanoyl-ACP (n-C8:0ACP) → 3-Oxodecanoyl-[acyl-carrier protein] + acyl carrier protein + CO2 | cytosol | 2.3.1.41 | (IIA_RS05290 or IIA_RS27795 or IIA_RS27780 or IIA_RS27735 or IIA_RS27730) and IIA_RS05285 | -
3-oxoacyl-[acyl-carrier-protein] reductase (n-C10:0) | 3-Oxodecanoyl-[acyl-carrier protein] + H+ + NADPH ⇌ (R)-3-Hydroxydecanoyl-[acyl-carrier protein] + NADP+ | cytosol | 1.1.1.100 | IIA_RS12545 or IIA_RS16635 or IIA_RS27775 or IIA_RS08795 or IIA_RS28830 or IIA_RS04815 or IIA_RS18135 or IIA_RS18980 or IIA_RS22080 | -
3-hydroxyacyl-[acyl-carrier-protein] dehydratase (n-C10:0) | (R)-3-Hydroxydecanoyl-[acyl-carrier protein] → H2O + trans-Dec-2-enoyl-[acyl-carrier protein] | cytosol | 4.2.1.59 | - | -
enoyl-[acyl-carrier-protein] reductase (NADH) (n-C10:0) | H+ + NADH + trans-Dec-2-enoyl-[acyl-carrier protein] → Decanoyl-ACP (n-C10:0ACP) + NAD+ | cytosol | 1.3.1.9 | IIA_RS05520 | -
3-oxoacyl-[acyl-carrier-protein] synthase (n-C12:0) | Decanoyl-ACP (n-C10:0ACP) + H+ + Malonyl-[acyl-carrier protein] → 3-Oxododecanoyl-[acyl-carrier protein] + acyl carrier protein + CO2 | cytosol | 2.3.1.41 | IIA_RS05285 and (IIA_RS27735 or IIA_RS27730 or IIA_RS27795 or IIA_RS05290 or IIA_RS27780) | -
3-oxoacyl-[acyl-carrier-protein] reductase (n-C12:0) | 3-Oxododecanoyl-[acyl-carrier protein] + H+ + NADPH ⇌ (R)-3-Hydroxydodecanoyl-[acyl-carrier protein] + NADP+ | cytosol | 1.1.1.100 | IIA_RS12545 or IIA_RS16635 or IIA_RS27775 or IIA_RS08795 or IIA_RS28830 or IIA_RS18135 or IIA_RS04815 or IIA_RS18980 or IIA_RS22080 | -
3-hydroxyacyl-[acyl-carrier-protein] dehydratase (n-C12:0) | (R)-3-Hydroxydodecanoyl-[acyl-carrier protein] → H2O + trans-Dodec-2-enoyl-[acyl-carrier protein] | cytosol | 4.2.1.59 | - | -
enoyl-[acyl-carrier-protein] reductase (NADH) (n-C12:0) | H+ + NADH + trans-Dodec-2-enoyl-[acyl-carrier protein] → Dodecanoyl-ACP (n-C12:0ACP) + NAD+ | cytosol | 1.3.1.9 | IIA_RS05520 | -
3-oxoacyl-[acyl-carrier-protein] synthase (n-C14:0) | Dodecanoyl-ACP (n-C12:0ACP) + H+ + Malonyl-[acyl-carrier protein] → 3-Oxotetradecanoyl-[acyl-carrier protein] + acyl carrier protein + CO2 | cytosol | 2.3.1.41 | IIA_RS05285 and (IIA_RS27730 or IIA_RS27735 or IIA_RS27780 or IIA_RS27795 or IIA_RS05290) | -
3-oxoacyl-[acyl-carrier-protein] reductase (n-C14:0) | 3-Oxotetradecanoyl-[acyl-carrier protein] + H+ + NADPH ⇌ (R)-3-Hydroxytetradecanoyl-[acyl-carrier protein] + NADP+ | cytosol | 1.1.1.100 | IIA_RS16635 or IIA_RS27775 or IIA_RS12545 or IIA_RS22080 or IIA_RS18980 or IIA_RS04815 or IIA_RS18135 or IIA_RS28830 or IIA_RS08795 | -
3-hydroxyacyl-[acyl-carrier-protein] dehydratase (n-C14:0) | (R)-3-Hydroxytetradecanoyl-[acyl-carrier protein] → H2O + trans-Tetradec-2-enoyl-[acyl-carrier protein] | cytosol | 4.2.1.59 | - | -
enoyl-[acyl-carrier-protein] reductase (NADH) (n-C14:0) | H+ + NADH + trans-Tetradec-2-enoyl-[acyl-carrier protein] → Myristoyl-ACP (n-C14:0ACP) + NAD+ | cytosol | 1.3.1.9 | IIA_RS05520 | -
3-oxoacyl-[acyl-carrier-protein] synthase (n-C16:0) | H+ + Malonyl-[acyl-carrier protein] + Myristoyl-ACP (n-C14:0ACP) → 3-Oxohexadecanoyl-[acyl-carrier protein] + acyl carrier protein + CO2 | cytosol | 2.3.1.41 | IIA_RS05285 and (IIA_RS27780 or IIA_RS05290 or IIA_RS27795 or IIA_RS27730 or IIA_RS27735) | -
3-oxoacyl-[acyl-carrier-protein] reductase (n-C16:0) | 3-Oxohexadecanoyl-[acyl-carrier protein] + H+ + NADPH ⇌ R-3-hydroxypalmitoyl-[acyl-carrier protein] + NADP+ | cytosol | 1.1.1.100 | IIA_RS08795 or IIA_RS28830 or IIA_RS18135 or IIA_RS04815 or IIA_RS18980 or IIA_RS22080 or IIA_RS12545 or IIA_RS27775 or IIA_RS16635 | -
3-hydroxyacyl-[acyl-carrier-protein] dehydratase (n-C16:0) | R-3-hydroxypalmitoyl-[acyl-carrier protein] → H2O + trans-Hexadec-2-enoyl-[acyl-carrier protein] | cytosol | 4.2.1.59 | - | -
enoyl-[acyl-carrier-protein] reductase (NADH) (n-C16:0) | H+ + NADH + trans-Hexadec-2-enoyl-[acyl-carrier protein] → NAD+ + Palmitoyl-ACP (n-C16:0ACP) | cytosol | 1.3.1.9 | IIA_RS05520 | -
3-oxoacyl-[acyl-carrier-protein] synthase (n-C18:0) | H+ + Malonyl-[acyl-carrier protein] + Palmitoyl-ACP (n-C16:0ACP) → 3-Oxooctadecanoyl-[acyl-carrier protein] + acyl carrier protein + CO2 | cytosol | 2.3.1.41 | IIA_RS05285 and (IIA_RS27735 or IIA_RS27730 or IIA_RS05290 or IIA_RS27795 or IIA_RS27780) | -
3-oxoacyl-[acyl-carrier-protein] reductase (n-C18:0) | 3-Oxooctadecanoyl-[acyl-carrier protein] + H+ + NADPH ⇌ (R)-3-Hydroxyoctadecanoyl-[acyl-carrier protein] + NADP+ | cytosol | 1.1.1.100 | IIA_RS27775 or IIA_RS16635 or IIA_RS12545 or IIA_RS22080 or IIA_RS18980 or IIA_RS18135 or IIA_RS04815 or IIA_RS08795 or IIA_RS28830 | -
3-hydroxyacyl-[acyl-carrier-protein] dehydratase (n-C18:0) | (R)-3-Hydroxyoctadecanoyl-[acyl-carrier protein] → H2O + trans-octadec-2-enoyl-[acyl-carrier protein] | cytosol | 4.2.1.59 | - | -
enoyl-[acyl-carrier-protein] reductase (NADH) (n-C18:0) | H+ + NADH + trans-octadec-2-enoyl-[acyl-carrier protein] → NAD+ + Octadecanoyl-ACP (n-C18:0ACP) | cytosol | 1.3.1.9 | IIA_RS05520 | -

Genes: IIA_RS12545, IIA_RS16635, IIA_RS27775, IIA_RS08795, IIA_RS28830, IIA_RS04815, IIA_RS18135, IIA_RS18980, IIA_RS22080, IIA_RS05290, IIA_RS27795, IIA_RS27780, IIA_RS27735, IIA_RS27730, IIA_RS05285, IIA_RS05520, WP_000025015.1, WP_000911292.1, WP_000914180.1, IIA_RS21560, WP_000406892.1, WP_000787391.1, WP_001067916.1, WP_000939809.1, IIA_RS05920, IIA_RS03905, IIA_RS23995, IIA_RS17000, WP_001055201.1, IIA_RS27815, IIA_RS15915, IIA_RS16380, WP_000281981.1, IIA_RS29070, WP_000473158.1, IIA_RS29080, IIA_RS29045, IIA_RS21570, IIA_RS28915, IIA_RS03865, IIA_RS04950, IIA_RS16385, IIA_RS12890, WP_000414740.1, WP_000980210.1, WP_000429539.1, IIA_RS27810, IIA_RS11790, WP_000486395.1